Drug metabolism in Homo sapiens (part 2 of 4)
Subsystem of blankName (saracardoso/Metabolic_Models), a genome-scale metabolic model of Homo sapiens. It holds 572 reactions and 55 genes.

- 4-hydroxy-atorvastatin-acid / para-hydroxy-atorvastatin acid [endoplasmic reticulum] <-> 4-hydroxy-atorvastatin-acid / para-hydroxy-atorvastatin acid [cytosol]. 4HATVACIDitr, no gene assigned.
- ATP + 2-hydroxy-atorvastatin-acid / ortho-hydroxy-atorvastatin acid -> AMP + PPi + 2-hydroxy-atorvastatin-lactone / ortho-hydroxy-atorvastatin lactone in the cytosol. conversion of 2-hydroxy-atorvastatin-acid to its lactone form in hepatocytes, no gene assigned. PMID 11038166, 14531725, 11950779. Closed in the default model.
- H2O + 2-hydroxy-atorvastatin-lactone / ortho-hydroxy-atorvastatin lactone -> H+ + 2-hydroxy-atorvastatin-acid / ortho-hydroxy-atorvastatin acid in the cytosol. conversion of 2-hydroxy-atorvastatin-lactone to its acid form in hepatocytes (EC 3.1.1.2), encoded by PON3. PMID 11038166, 14531725, 11950779. Closed in the default model.
- ATP [cytosol] + H2O [cytosol] + 2-hydroxy-atorvastatin-acid / ortho-hydroxy-atorvastatin acid [cytosol] -> ADP [cytosol] + H+ [cytosol] + Pi [cytosol] + 2-hydroxy-atorvastatin-acid / ortho-hydroxy-atorvastatin acid [extracellular]. efflux of 2-hydroxy-atorvastatin-acid into bile, encoded by ABCC2 or ABCB1. PMID 17470524, 16258024. Closed in the default model.
- 2-hydroxy-atorvastatin-acid / ortho-hydroxy-atorvastatin acid [cytosol] -> 2-hydroxy-atorvastatin-acid / ortho-hydroxy-atorvastatin acid [extracellular]. efflux of 2-hydroxy-atorvastatin-acid into portal blood, no gene assigned. PMID 14531725, 9804052, 12036392, 18720283. Closed in the default model.
- 2-hydroxy-atorvastatin-acid / ortho-hydroxy-atorvastatin acid [endoplasmic reticulum] <-> 2-hydroxy-atorvastatin-acid / ortho-hydroxy-atorvastatin acid [cytosol]. 2HATVACIDitr, no gene assigned.
- ATP [cytosol] + H2O [cytosol] + 2-hydroxy-atorvastatin-lactone / ortho-hydroxy-atorvastatin lactone [cytosol] -> ADP [cytosol] + H+ [cytosol] + Pi [cytosol] + 2-hydroxy-atorvastatin-lactone / ortho-hydroxy-atorvastatin lactone [extracellular]. efflux of 2-hydroxy-atorvastatin-lactone into bile, encoded by ABCC2 or ABCB1. PMID 17470524, 16258024. Closed in the default model.
- HCO3- [cytosol] + 2-hydroxy-atorvastatin-lactone / ortho-hydroxy-atorvastatin lactone [extracellular] -> HCO3- [extracellular] + 2-hydroxy-atorvastatin-lactone / ortho-hydroxy-atorvastatin lactone [cytosol]. uptake of 2-hydroxy-atorvastatin-lactone into hepatocytes, encoded by SLCO1B1 or SLCO2B1. Closed in the default model.
- 2-hydroxy-atorvastatin-lactone / ortho-hydroxy-atorvastatin lactone [cytosol] -> 2-hydroxy-atorvastatin-lactone / ortho-hydroxy-atorvastatin lactone [extracellular]. efflux of 2-hydroxy-atorvastatin-lactone into portal blood, no gene assigned. PMID 14531725, 9804052, 12036392, 18720283. Closed in the default model.
- rosuvastatin [cytosol] -> rosuvastatin [extracellular]. exit of rosuvastatin into hepatic vein, no gene assigned. PMID 11256847, 14693307. Closed in the default model.
- rosuvastatin [cytosol] -> rosuvastatin [endoplasmic reticulum]. RSVitr, no gene assigned. Closed in the default model.
- H+ + NADPH + O2 + 2 SAH + rosuvastatin -> H2O2 + NADP+ + 2 SAM + N-desmethyl-rosuvastatin in the endoplasmic reticulum. demethylation of rosuvastatin in hepatocytes (EC 1.14.13.-), encoded by CYP2C9 or CYP2C19. PMID 14693307, 11256847, 22108655. Closed in the default model.
- 2 UDP-glucuronate + rosuvastatin -> 2 UDP + rosuvastatin-glucuronide in the endoplasmic reticulum. glucuronidation of rosuvastatin in hepatocytes, no gene assigned. PMID 14693307, 11256847, 22108655. Closed in the default model.
- rosuvastatin-glucuronide -> 2 glucuronate + rosuvastatin-5S-lactone in the endoplasmic reticulum. spontaneous conversion to rosuvastatin-5S-lactone in hepatocytes, no gene assigned. PMID 14693307, 11256847, 22108655, 11950779, 15801541. Closed in the default model.
- 2 H2O + rosuvastatin-glucuronide -> 2 glucuronate + 2 H+ + rosuvastatin in the endoplasmic reticulum. beta-glucuronidase of rosuvastatin-glucuronide in hepatocytes, no gene assigned. PMID 14693307, 11256847, 22108655, 11950779, 15801541. Closed in the default model.
- ATP [cytosol] + H2O [cytosol] + thiomethyl-sulphoxide-acetaminophen-glucuronide [cytosol] -> ADP [cytosol] + H+ [cytosol] + Pi [cytosol] + thiomethyl-sulphoxide-acetaminophen-glucuronide [extracellular]. efflux of thiomethyl-sulphoxide-acetaminophen-glucuronide into hepatic vein, no gene assigned. PMID 1026559, 11215692. Closed in the default model.
- 3'-S-hydroxy-pravastatin-CoA [mitochondria] <-> 3'-S-hydroxy-pravastatin-CoA [cytosol]. 3HPVSCOAitm, no gene assigned.
- 3'-S-hydroxy-pravastatin-CoA [cytosol] -> 3'-S-hydroxy-pravastatin-CoA [peroxisome]. 3HPVSCOAitx, no gene assigned. Closed in the default model.
- 2 CoA + 2 H2O + 2 NAD+ + O2 + 3'-S-hydroxy-pravastatin-CoA -> 2 acetyl-CoA + 2 H+ + 2 H2O2 + 2 NADH + 3'-S-hydroxy-pravastatin-tetranor-CoA in the peroxisome. beta oxidation of 3-S-hydroxy-pravastatin-CoA to tetranor-CoA in hepatocytes, peroxisomes (EC 1.3.3.6, 4.2.1.17, 1.1.1.35, 2.3.1.16), encoded by ACAA1 or EHHADH or HSD17B4 or ACOX1. PMID 1680649. Closed in the default model.
- 3'-S-hydroxy-pravastatin-tetranor-CoA [peroxisome] -> 3'-S-hydroxy-pravastatin-tetranor-CoA [cytosol]. 3HPVSTETCOAitx, no gene assigned. Closed in the default model.
- 3-alpha-iso-pravastatin [endoplasmic reticulum] -> 3-alpha-iso-pravastatin [cytosol]. 3ISPVSitr, no gene assigned. Closed in the default model.
- ATP [cytosol] + H2O [cytosol] + 3-alpha-iso-pravastatin [cytosol] -> ADP [cytosol] + H+ [cytosol] + Pi [cytosol] + 3-alpha-iso-pravastatin [extracellular]. efflux of 3-alpha-iso-pravastatin into bile, encoded by ABCC2 or ABCB11 or ABCG2. PMID 16714062, 17177112. Closed in the default model.
- HCO3- [cytosol] + 3-alpha-iso-pravastatin [extracellular] -> HCO3- [extracellular] + 3-alpha-iso-pravastatin [cytosol]. uptake of 3-alpha-iso-pravastatin by hepatocytes, encoded by SLCO1B1 or SLCO2B1. PMID 17177112. Closed in the default model.
- 3-alpha-iso-pravastatin [cytosol] -> 3-alpha-iso-pravastatin [extracellular]. 3-alpha-iso-pravastatin exit into portal blood, no gene assigned. PMID 11192473. Closed in the default model.
- 3-hydroxy-acetaminophen [cytosol] -> 3-hydroxy-acetaminophen [endoplasmic reticulum]. 3OHACMPitr, no gene assigned. Closed in the default model.
- 5-hydroxy-fluvastatin-glucuronide [cytosol] -> 5-hydroxy-fluvastatin-glucuronide [endoplasmic reticulum]. 5OHFVSGLUitr, no gene assigned. Closed in the default model.
- 6'-beta-carboxy-simvastatin-lactone form [cytosol] -> 6'-beta-carboxy-simvastatin-lactone form [endoplasmic reticulum]. 6CSMVitr, no gene assigned. Closed in the default model.
- 6'-beta-hydroxy-methyl-simvastatin-lactone form [cytosol] -> 6'-beta-hydroxy-methyl-simvastatin-lactone form [endoplasmic reticulum]. 6HMSMVitr, no gene assigned. Closed in the default model.
- 6-hydroxy-fluvastatin [cytosol] -> 6-hydroxy-fluvastatin [endoplasmic reticulum]. 6OHFVSitr, no gene assigned. Closed in the default model.
- 6-hydroxy-fluvastatin-glucuronide [cytosol] -> 6-hydroxy-fluvastatin-glucuronide [endoplasmic reticulum]. 6OHFVSGLUitr, no gene assigned. Closed in the default model.
- AM1Ac (cyclosporine) [cytosol] -> AM1Ac (cyclosporine) [endoplasmic reticulum]. AM1ACCSitr, no gene assigned. Closed in the default model.
- AM1c-glucuronide (cyclosporine) [cytosol] -> AM1c-glucuronide (cyclosporine) [endoplasmic reticulum]. AM1CGLCitr, no gene assigned. Closed in the default model.
- S-carboxy ibuprofen glucuronide [cytosol] -> S-carboxy ibuprofen glucuronide [endoplasmic reticulum]. CARIBUPGLU_Sitr, no gene assigned. Closed in the default model.
- cerivastatin-M31 [cytosol] -> cerivastatin-M31 [endoplasmic reticulum]. CRVSM31itr, no gene assigned. Closed in the default model.
- deoxy-fluvastatin-dinor [cytosol] -> deoxy-fluvastatin-dinor [peroxisome]. DEOXFVSitx, no gene assigned. Closed in the default model.
- N-desisopropyl-fluvastatin [cytosol] -> N-desisopropyl-fluvastatin [endoplasmic reticulum]. DESFVSitr, no gene assigned. Closed in the default model.
- 31-O-Desmethyl,19-Hydroxy,37, 39-Epoxy-tacrolimus [cytosol] -> 31-O-Desmethyl,19-Hydroxy,37, 39-Epoxy-tacrolimus [endoplasmic reticulum]. EPOXTACitr, no gene assigned. Closed in the default model.
- des-isopropyl-dihydro-fluvastatin-tetranor [cytosol] -> des-isopropyl-dihydro-fluvastatin-tetranor [endoplasmic reticulum]. FVSTETitr, no gene assigned. Closed in the default model.
- UDP-glucuronate + des-isopropyl-dihydro-fluvastatin-tetranor -> H+ + UDP + des-isopropyl-dihydro-fluvastatin-tetranor-glucuronide in the endoplasmic reticulum. glucuronidation of des-isopropyl-dihydro-fluvastatin-tetranor, no gene assigned. PMID 8104114. Closed in the default model.
- des-isopropyl-dihydro-fluvastatin-tetranor-glucuronide [cytosol] -> des-isopropyl-dihydro-fluvastatin-tetranor-glucuronide [endoplasmic reticulum]. FVSTETGLUitr, no gene assigned. Closed in the default model.
- glucuronide-conjugate of 3-methoxy-acetaminophen [cytosol] -> glucuronide-conjugate of 3-methoxy-acetaminophen [endoplasmic reticulum]. GLC3MEACPitr, no gene assigned. Closed in the default model.
- glucuronide-thiomethyl-acetaminophen conjugate [cytosol] -> glucuronide-thiomethyl-acetaminophen conjugate [endoplasmic reticulum]. GTACMPitr, no gene assigned. Closed in the default model.
- Losartan-N1-glucuronide [cytosol] -> Losartan-N1-glucuronide [endoplasmic reticulum]. LSTN1GLUCitr, no gene assigned. Closed in the default model.
- Losartan-M1 [cytosol] -> Losartan-M1 [endoplasmic reticulum]. LSTNM1itr, no gene assigned. Closed in the default model.
- Losartan-M2 [cytosol] -> Losartan-M2 [endoplasmic reticulum]. LSTNM2itr, no gene assigned. Closed in the default model.
- Losartan-M4 (glucuronide derivative) [cytosol] -> Losartan-M4 (glucuronide derivative) [endoplasmic reticulum]. LSTNM4itr, no gene assigned. Closed in the default model.
- Losartan-M5 [cytosol] -> Losartan-M5 [endoplasmic reticulum]. LSTNM5itr, no gene assigned. Closed in the default model.
- N-desmethyl-rosuvastatin [cytosol] -> N-desmethyl-rosuvastatin [endoplasmic reticulum]. NDERSVitr, no gene assigned. Closed in the default model.
- pitavastatin-M3 [cytosol] -> pitavastatin-M3 [endoplasmic reticulum]. PTVSTM3itr, no gene assigned. Closed in the default model.
- rosuvastatin-5S-lactone [cytosol] -> rosuvastatin-5S-lactone [endoplasmic reticulum]. RSVLACitr, no gene assigned. Closed in the default model.
- Torasemide-M3 [cytosol] -> Torasemide-M3 [endoplasmic reticulum]. TMDM3itr, no gene assigned. Closed in the default model.
- Torasemide-M5 [cytosol] -> Torasemide-M5 [endoplasmic reticulum]. TMDM5itr, no gene assigned. Closed in the default model.
- thiomethyl-sulphoxide-acetaminophen-glucuronide [cytosol] -> thiomethyl-sulphoxide-acetaminophen-glucuronide [endoplasmic reticulum]. TSACMGLUCitr, no gene assigned. Closed in the default model.
- H2O2 [endoplasmic reticulum] -> H2O2 [cytosol]. H2O2itr, no gene assigned. Closed in the default model.
- H2O + NAD+ + UDP-glucuronate -> CO2 + NADH + udp-ribose in the cytosol. UDPRIBc, no gene assigned. Closed in the default model.
- PAPS [endoplasmic reticulum] -> PAPS [cytosol]. PAPSitr, no gene assigned. Closed in the default model.
- PAPS + acetaminophen/paracetamol -> H+ + PAP + sulphate-conjugate-acetaminophen in the cytosol. sulphation of acetaminophen in hepatocytes (EC 2.8.2.1), encoded by SULT1A1. PMID 2088871, 11535246, 9194521, 11215692.
- ATP [cytosol] + H2O [cytosol] + sulphate-conjugate-acetaminophen [cytosol] -> ADP [cytosol] + H+ [cytosol] + Pi [cytosol] + sulphate-conjugate-acetaminophen [extracellular]. efflux of acetaminophen-sulphate into hepatic vein, encoded by ABCC3 or ABCC4. PMID 17640958.
- PAPS + cyclosporine -> H+ + PAP + cyclosporine-sulphate in the cytosol. conjugation of cyclosporine with sulphate for excretion in hepatocytes, no gene assigned. PMID 8361996. Closed in the default model.
- ATP [cytosol] + H2O [cytosol] + cyclosporine-sulphate [cytosol] -> ADP [cytosol] + H+ [cytosol] + Pi [cytosol] + cyclosporine-sulphate [extracellular]. efflux of cyclosporine-sulphate into bile, no gene assigned. PMID 8361996, 8595701, 3276417, 1788988. Closed in the default model.
- cyclosporine-sulphate [cytosol] -> cyclosporine-sulphate [extracellular]. efflux of cyclosporine-sulphate into hepatic vein, no gene assigned. PMID 8361996, 8595701, 3276417, 1788988. Closed in the default model.
- PAPS + thiomethyl-conjugate-acetaminophen -> H+ + PAP + sulphate-conjugate of thiomethyl-acetaminophen in the cytosol. sulphation of thiomethyl-acetaminophen conjugate in hepatocytes, no gene assigned. PMID 1026559. Closed in the default model.
- ATP [cytosol] + H2O [cytosol] + sulphate-conjugate of thiomethyl-acetaminophen [cytosol] -> ADP [cytosol] + H+ [cytosol] + Pi [cytosol] + sulphate-conjugate of thiomethyl-acetaminophen [extracellular]. efflux of sulphate-thiomethyl-acetaminophen conjugate into hepatic vein, no gene assigned. PMID 1026559, 11215692. Closed in the default model.
- PAPS + thiomethyl-sulphoxide-conjugate-acetaminophen -> H+ + PAP + thiomethyl-sulphoxide-acetaminophen-sulphate in the cytosol. sulphation of thiomethyl-sulphoxide-conjugate of acetaminophen in hepatocytes, no gene assigned. PMID 1026559. Closed in the default model.
- ATP [cytosol] + H2O [cytosol] + thiomethyl-sulphoxide-acetaminophen-sulphate [cytosol] -> ADP [cytosol] + H+ [cytosol] + Pi [cytosol] + thiomethyl-sulphoxide-acetaminophen-sulphate [extracellular]. efflux of thiomethyl-sulphoxide-acetaminophen-sulphate into hepatic vein, no gene assigned. PMID 1026559, 11215692. Closed in the default model.
- H+ + NADPH + O2 + Tacrolimus -> H2O + NADP+ + 12-HT or M-VI, 12-hydroxy tacrolimus in the endoplasmic reticulum. oxidation of tacrolimus in hepatocytes (EC 1.14.13.-, 1.14.14.1), encoded by CYP3A5 or CYP3A4. PMID 16501005, 12190331, 7536652, 1382896, 17965516.
- 12-HT or M-VI, 12-hydroxy tacrolimus [endoplasmic reticulum] <-> 12-HT or M-VI, 12-hydroxy tacrolimus [cytosol]. 12HTACRitr, no gene assigned.
- ATP [cytosol] + H2O [cytosol] + 12-HT or M-VI, 12-hydroxy tacrolimus [cytosol] -> ADP [cytosol] + H+ [cytosol] + Pi [cytosol] + 12-HT or M-VI, 12-hydroxy tacrolimus [extracellular]. efflux of 12-hydroxy tacrolimus into intestinal lumen by ABC transporter, no gene assigned. PMID 12190331. Closed in the default model.
- 12-HT or M-VI, 12-hydroxy tacrolimus [cytosol] <-> 12-HT or M-VI, 12-hydroxy tacrolimus [extracellular]. exit of 12-hydroxy tacrolimus into portal blood, no gene assigned. PMID 12676880, 8732283, 12676880.
- H+ + SAH + 13-O-desmethyl tacrolimus, 13-DMT or M-I -> SAM + 13,31-O-Didesmethyl-tacrolimus in the endoplasmic reticulum. demethylation of 13-O-desmethyl-tacrolimus to 13,31-O-Didesmethyl-tacrolimus in hepatocytes, no gene assigned. PMID 12190331, 7536652, 17965516. Closed in the default model.
- 13,31-O-Didesmethyl-tacrolimus [endoplasmic reticulum] -> 13,31-O-Didesmethyl-tacrolimus [cytosol]. 13HTACRitr, no gene assigned. Closed in the default model.
- ATP [cytosol] + H2O [cytosol] + 13,31-O-Didesmethyl-tacrolimus [cytosol] -> ADP [cytosol] + H+ [cytosol] + Pi [cytosol] + 13,31-O-Didesmethyl-tacrolimus [extracellular]. efflux of 13,31-O-Didesmethyl-tacrolimus into bile, no gene assigned. PMID 10348790, 17965516, 12190331, 7534100. Closed in the default model.
- 13,31-O-Didesmethyl-tacrolimus [cytosol] -> 13,31-O-Didesmethyl-tacrolimus [extracellular]. exit of 13,31-O-Didesmethyl-tacrolimus into hepatic vein, no gene assigned. PMID 10348790, 17965516, 12190331, 7534100. Closed in the default model.
- H+ + SAH + 31-DMT or M-II, 31-O-desmethyl tacrolimus -> SAM + 13,31-O-Didesmethyl-tacrolimus in the endoplasmic reticulum. demethylation of 31-O-desmethyl-tacrolimus to 13,31-O-Didesmethyl-tacrolimus in hepatocytes, no gene assigned. PMID 12190331, 7536652, 17965516. Closed in the default model.
- H+ + SAH + Tacrolimus -> SAM + 13-O-desmethyl tacrolimus, 13-DMT or M-I in the endoplasmic reticulum. demthylation of tacrolimus to 13-O-desmethyl tacrolimus in hepatocytes, no gene assigned. PMID 16501005, 12190331, 7536652, 1382896. Closed in the default model.
- H+ + SAH + 13-O-desmethyl tacrolimus, 13-DMT or M-I -> SAM + 13,15-O-didesmethyl tacrolimus in the endoplasmic reticulum. demthylation of 13-O-desmethyl tacrolimus to 13,15-O-didesmethyl tacrolimus in hepatocytes, no gene assigned. PMID 16501005, 12190331, 7536652, 1382896. Closed in the default model.
- 13,15-O-didesmethyl tacrolimus [endoplasmic reticulum] -> 13,15-O-didesmethyl tacrolimus [cytosol]. 1513TACRitr, no gene assigned. Closed in the default model.
- ATP [cytosol] + H2O [cytosol] + 13,15-O-didesmethyl tacrolimus [cytosol] -> ADP [cytosol] + H+ [cytosol] + Pi [cytosol] + 13,15-O-didesmethyl tacrolimus [extracellular]. efflux of 13,15-O-didesmethyl tacrolimus into intestinal lumen by ABC transporter, no gene assigned. PMID 12190331. Closed in the default model.
- 13,15-O-didesmethyl tacrolimus [cytosol] -> 13,15-O-didesmethyl tacrolimus [extracellular]. exit of 13,15-O-didesmethyl tacrolimus into portal blood, no gene assigned. PMID 12676880, 8732283, 12676880. Closed in the default model.
- 13-O-desmethyl tacrolimus, 13-DMT or M-I [endoplasmic reticulum] -> 13-O-desmethyl tacrolimus, 13-DMT or M-I [cytosol]. 13DMTitr, no gene assigned. Closed in the default model.
- ATP [cytosol] + H2O [cytosol] + 13-O-desmethyl tacrolimus, 13-DMT or M-I [cytosol] -> ADP [cytosol] + H+ [cytosol] + Pi [cytosol] + 13-O-desmethyl tacrolimus, 13-DMT or M-I [extracellular]. efflux of 13-O-desmethyl tacrolimus into intestinal lumen by ABC transporter, no gene assigned. PMID 12190331. Closed in the default model.
- 13-O-desmethyl tacrolimus, 13-DMT or M-I [cytosol] -> 13-O-desmethyl tacrolimus, 13-DMT or M-I [extracellular]. exit of 13-O-desmethyl tacrolimus into portal blood, no gene assigned. PMID 12676880, 8732283, 12676880. Closed in the default model.
- H+ + NADPH + O2 + 4-OH-midazolam -> H2O + NADP+ + 1,4-Dihydroxy-midazolam in the endoplasmic reticulum. oxidation of 4-OH-midazolam to 1,4-Dihydroxy-midazolam in hepatocytes (EC 1.14.13.-, 1.14.14.1), encoded by CYP3A5 or CYP3A4. PMID 8689807, 3196361, 8185679, 18256203, 17635335.
- 1,4-Dihydroxy-midazolam [endoplasmic reticulum] <-> 1,4-Dihydroxy-midazolam [cytosol]. 14HMDZitr, no gene assigned.
- 1,4-Dihydroxy-midazolam [cytosol] <-> 1,4-Dihydroxy-midazolam [extracellular]. efflux of 1,4-Dihydroxy-midazolam into hepatic vein, no gene assigned. PMID 18256203, 7199324.
- H+ + NADPH + O2 + 1'-OH-midazolam -> H2O + NADP+ + 1,4-Dihydroxy-midazolam in the endoplasmic reticulum. oxidation of 1-OH-midazolam to 1,4-Dihydroxy-midazolam in hepatocytes (EC 1.14.13.-, 1.14.14.1), encoded by CYP3A5 or CYP3A4. PMID 8689807, 3196361, 8185679, 18256203, 17635335.
- H+ + SAH + 15-DMT or M-III, 15-O-desmethyl tacrolimus -> SAM + 13,15-O-didesmethyl tacrolimus in the endoplasmic reticulum. demthylation of 15-O-desmethyl tacrolimus to 13,15-O-didesmethyl tacrolimus in hepatocytes, no gene assigned. PMID 12190331, 7536652, 17965516. Closed in the default model.
- H+ + SAH + 15-DMT or M-III, 15-O-desmethyl tacrolimus -> SAM + 15,31-O-Didesmethyl-tacrolimus in the endoplasmic reticulum. demethylation of 15-O-desmethyl tacrolimus to 15, 31-O-Didesmethyl-tacrolimus in hepatocytes, no gene assigned. PMID 12190331, 7536652, 17965516. Closed in the default model.
- 15,31-O-Didesmethyl-tacrolimus [endoplasmic reticulum] -> 15,31-O-Didesmethyl-tacrolimus [cytosol]. 1531TACRitr, no gene assigned. Closed in the default model.
- ATP [cytosol] + H2O [cytosol] + 15,31-O-Didesmethyl-tacrolimus [cytosol] -> ADP [cytosol] + H+ [cytosol] + Pi [cytosol] + 15,31-O-Didesmethyl-tacrolimus [extracellular]. efflux of 15, 31-O-Didesmethyl-tacrolimus into bile, no gene assigned. PMID 10348790, 17965516, 12190331, 7534100. Closed in the default model.
- 15,31-O-Didesmethyl-tacrolimus [cytosol] -> 15,31-O-Didesmethyl-tacrolimus [extracellular]. exit of 15, 31-O-Didesmethyl-tacrolimus into hepatic vein, no gene assigned. PMID 10348790, 17965516, 12190331, 7534100. Closed in the default model.
- H+ + SAH + 31-DMT or M-II, 31-O-desmethyl tacrolimus -> SAM + 15,31-O-Didesmethyl-tacrolimus in the endoplasmic reticulum. demethylation of 31-O-desmethyl tacrolimus to 15, 31-O-Didesmethyl-tacrolimus in hepatocytes, no gene assigned. PMID 12190331, 7536652, 17965516. Closed in the default model.
- H+ + SAH + Tacrolimus -> SAM + 15-DMT or M-III, 15-O-desmethyl tacrolimus in the endoplasmic reticulum. demethylation of tacrolimus to 15-O-desmethyl tacrolimus in hepatocytes, no gene assigned. PMID 16501005, 12190331, 7536652, 1382896. Closed in the default model.
- 15-DMT or M-III, 15-O-desmethyl tacrolimus [endoplasmic reticulum] -> 15-DMT or M-III, 15-O-desmethyl tacrolimus [cytosol]. 15DMTitr, no gene assigned. Closed in the default model.
- ATP [cytosol] + H2O [cytosol] + 15-DMT or M-III, 15-O-desmethyl tacrolimus [cytosol] -> ADP [cytosol] + H+ [cytosol] + Pi [cytosol] + 15-DMT or M-III, 15-O-desmethyl tacrolimus [extracellular]. efflux of 15-O-desmethyl tacrolimus into intestinal lumen by ABC transporter, no gene assigned. PMID 12190331. Closed in the default model.
- 15-DMT or M-III, 15-O-desmethyl tacrolimus [cytosol] -> 15-DMT or M-III, 15-O-desmethyl tacrolimus [extracellular]. exit of 15-O-desmethyl tacrolimus into portal blood, no gene assigned. PMID 12676880, 8732283, 12676880. Closed in the default model.
- UDP-glucuronate + 1'-OH-midazolam -> H+ + UDP + 1'-OH-midazolam-glucuronide in the endoplasmic reticulum. glucuronidation of 1-OH-midazolam in enterocytes, encoded by UGT2B4 or UGT2B7 or UGT1A4. PMID 17998299. Closed in the default model.
- 1'-OH-midazolam-glucuronide [endoplasmic reticulum] -> 1'-OH-midazolam-glucuronide [cytosol]. 1HMDGLUCitr, no gene assigned. Closed in the default model.
- H+ + NADPH + O2 + Midazolam -> H2O + NADP+ + 1'-OH-midazolam in the endoplasmic reticulum. oxidation of midazolam to 1-OH-midazolam in hepatocytes (EC 1.14.13.-, 1.14.14.1), encoded by CYP3A5 or CYP3A4. PMID 8689807, 3196361, 8185679, 18256203, 17635335.
- 1'-OH-midazolam [endoplasmic reticulum] -> 1'-OH-midazolam [cytosol]. 1OHMDZitr, no gene assigned. Closed in the default model.
- 1'-OH-midazolam [cytosol] -> 1'-OH-midazolam [extracellular]. efflux of 1-OH-midazolam into portal blood, no gene assigned. PMID 17498391. Closed in the default model.
- UDP-glucuronate + 2-hydroxy-atorvastatin-acid / ortho-hydroxy-atorvastatin acid -> UDP + 2-hydroxy-atorvastatin-acyl-glucuronide in the endoplasmic reticulum. glucuronidation of 2-hydroxy-atorvastatin-acid in hepatocytes (EC 2.4.1.17), encoded by UGT1A3 or UGT1A4. PMID 17470524, 16258024. Closed in the default model.
- 2-hydroxy-atorvastatin-acyl-glucuronide [endoplasmic reticulum] -> 2-hydroxy-atorvastatin-acyl-glucuronide [cytosol]. 2HATVACIDGLUCitr, no gene assigned. Closed in the default model.
- ATP [cytosol] + H2O [cytosol] + 2-hydroxy-atorvastatin-acyl-glucuronide [cytosol] -> ADP [cytosol] + H+ [cytosol] + Pi [cytosol] + 2-hydroxy-atorvastatin-acyl-glucuronide [extracellular]. efflux of 2-hydroxy-atorvastatin-acyl-glucuronide into bile, encoded by ABCC2 or ABCB1. PMID 17470524, 16258024. Closed in the default model.
- H+ + NADPH + O2 + atorvastatin-acid -> H2O + NADP+ + 2-hydroxy-atorvastatin-acid / ortho-hydroxy-atorvastatin acid in the endoplasmic reticulum. oxidation of atorvastatin acid to 2-hydroxy-atorvastatin-acid in hepatocytes (EC 1.14.13.-, 1.14.14.1), encoded by CYP3A5 or CYP2C8 or CYP3A4. PMID 14531725, 9804052, 12036392, 15998357, 16388406, 18720283.
- UDP-glucuronate + 2-hydroxy-atorvastatin-lactone / ortho-hydroxy-atorvastatin lactone -> H+ + UDP + 2-hydroxy-atorvastatin-lactone-glucuronide in the endoplasmic reticulum. glucuronidation of 2-hydroxy-atorvastatin-lactone in hepatocytes (EC 2.4.1.17), encoded by UGT1A3 or UGT1A4. PMID 17470524, 16258024.
- 2-hydroxy-atorvastatin-lactone-glucuronide [endoplasmic reticulum] <-> 2-hydroxy-atorvastatin-lactone-glucuronide [cytosol]. 2HATVLACGLUCitr, no gene assigned.
- ATP [cytosol] + H2O [cytosol] + 2-hydroxy-atorvastatin-lactone-glucuronide [cytosol] -> ADP [cytosol] + H+ [cytosol] + Pi [cytosol] + 2-hydroxy-atorvastatin-lactone-glucuronide [extracellular]. efflux of 2-hydroxy-atorvastatin-lactone-glucuronide into bile, encoded by ABCC2 or ABCB1. PMID 17470524, 16258024.
- H+ + NADPH + O2 + atorvastatin-lactone -> H2O + NADP+ + 2-hydroxy-atorvastatin-lactone / ortho-hydroxy-atorvastatin lactone in the endoplasmic reticulum. oxidation of atorvastatin lactone to 2-hydroxy-atorvastatin-lactone in hepatocytes (EC 1.14.13.-, 1.14.14.1), encoded by CYP3A5 or CYP3A4. PMID 14531725, 9804052, 12036392, 15998357, 16388406, 18720283.
- H+ + SAH + Tacrolimus -> SAM + 31-DMT or M-II, 31-O-desmethyl tacrolimus in the endoplasmic reticulum. demethylation of tacrolimus to 31-O-desmethyl tacrolimus in hepatocytes, no gene assigned. PMID 16501005, 12190331, 7536652, 1382896. Closed in the default model.
- 31-DMT or M-II, 31-O-desmethyl tacrolimus [endoplasmic reticulum] -> 31-DMT or M-II, 31-O-desmethyl tacrolimus [cytosol]. 31DMTitr, no gene assigned. Closed in the default model.
- ATP [cytosol] + H2O [cytosol] + 31-DMT or M-II, 31-O-desmethyl tacrolimus [cytosol] -> ADP [cytosol] + H+ [cytosol] + Pi [cytosol] + 31-DMT or M-II, 31-O-desmethyl tacrolimus [extracellular]. efflux of 31-O-desmethyl tacrolimus into intestinal lumen by ABC transporter, no gene assigned. PMID 12190331. Closed in the default model.
- 31-DMT or M-II, 31-O-desmethyl tacrolimus [cytosol] -> 31-DMT or M-II, 31-O-desmethyl tacrolimus [extracellular]. exit of 31-O-desmethyl tacrolimus into portal blood, no gene assigned. PMID 12676880, 8732283, 12676880. Closed in the default model.
- H+ + 2 NADPH + 2 O2 + pravastatin -> 2 H2O + 2 NADP+ + 3'-alpha,5'beta-dihydroxy-pravastatin / 3'-alpha5'beta6'beta-trihydroxy pravastatin in the endoplasmic reticulum. conversion of pravastatin to 3-alpha-5-beta-dihydroxy pravastatin in entercoytes (EC 1.14.13.-), encoded by CYP3A4. PMID 9929499, 1680649, 9804052, 11192473. Closed in the default model.
- 3'-alpha,5'beta-dihydroxy-pravastatin / 3'-alpha5'beta6'beta-trihydroxy pravastatin [endoplasmic reticulum] -> 3'-alpha,5'beta-dihydroxy-pravastatin / 3'-alpha5'beta6'beta-trihydroxy pravastatin [cytosol]. 35DHPVSitr, no gene assigned. Closed in the default model.
- 3'-alpha,5'beta-dihydroxy-pravastatin / 3'-alpha5'beta6'beta-trihydroxy pravastatin [cytosol] -> 3'-alpha,5'beta-dihydroxy-pravastatin / 3'-alpha5'beta6'beta-trihydroxy pravastatin [extracellular]. 3-alpha-5-beta-dihydroxy pravastatin exit into portal blood, no gene assigned. PMID 11192473. Closed in the default model.
- HCO3- [cytosol] + 3'-alpha,5'beta-dihydroxy-pravastatin / 3'-alpha5'beta6'beta-trihydroxy pravastatin [extracellular] -> HCO3- [extracellular] + 3'-alpha,5'beta-dihydroxy-pravastatin / 3'-alpha5'beta6'beta-trihydroxy pravastatin [cytosol]. uptake of 3-alpha-5-beta-dihydroxy pravastatin by hepatocytes, encoded by SLCO1B1 or SLCO2B1. PMID 17177112. Closed in the default model.
- H+ + NADPH + O2 + simvastatin lactone form -> NADP+ + 3',5'-dihydrodiol-simvastatin-lactone form in the endoplasmic reticulum. formation of 3,5-dihydrodoil simvastatin (EC 1.14.13.-, 1.14.14.1), encoded by CYP2D6 or CYP3A5 or CYP2C8 or CYP3A4. PMID 9321523. Closed in the default model.
- 3',5'-dihydrodiol-simvastatin-lactone form [endoplasmic reticulum] -> 3',5'-dihydrodiol-simvastatin-lactone form [cytosol]. 35DSMVitr, no gene assigned. Closed in the default model.
- ATP [cytosol] + H2O [cytosol] + 3',5'-dihydrodiol-simvastatin-lactone form [cytosol] -> ADP [cytosol] + H+ [cytosol] + Pi [cytosol] + 3',5'-dihydrodiol-simvastatin-lactone form [extracellular]. efflux of 3,5-dihydrodiol-simvastatin-lactone form into bile, no gene assigned. Closed in the default model.
- H2O + 3''-hydroxy-lovastatin lactone form -> H+ + 3''-hydroxy-lovastatin acid form in the cytosol. conversion of 3-hydroxy-lovastatin lactone to acid form (EC 3.1.1.2), encoded by PON3. PMID 1929403.
- ATP [cytosol] + H2O [cytosol] + 3''-hydroxy-lovastatin acid form [cytosol] -> ADP [cytosol] + H+ [cytosol] + Pi [cytosol] + 3''-hydroxy-lovastatin acid form [extracellular]. release of 3-hydroxy-lovastatin acid form into bile, no gene assigned. PMID 1929403.
- H+ + NADPH + O2 + pravastatin -> H2O + NADP+ + 3'-S-hydroxy-pravastatin in the endoplasmic reticulum. oxidation of pravastatin to 3-hydroxy pravastatin in hepatocytes (EC 1.14.13.-, 1.14.13.30), encoded by CYP3A4 or CYP4F2 or CYP4F3. PMID 9929499, 1680649, 9804052, 11192473. Closed in the default model.
- 3'-S-hydroxy-pravastatin [endoplasmic reticulum] -> 3'-S-hydroxy-pravastatin [cytosol]. 3HPVSitr, no gene assigned. Closed in the default model.
- ATP [cytosol] + H2O [cytosol] + 3'-S-hydroxy-pravastatin [cytosol] -> ADP [cytosol] + H+ [cytosol] + Pi [cytosol] + 3'-S-hydroxy-pravastatin [extracellular]. efflux of 3-S-hydroxy-pravastatin into bile, encoded by ABCC2 or ABCB11 or ABCG2. PMID 16714062, 17177112. Closed in the default model.
- 3'-S-hydroxy-pravastatin [cytosol] <-> 3'-S-hydroxy-pravastatin [extracellular]. 3-hydroxy pravastatin exit into portal blood, no gene assigned. PMID 11192473.
- HCO3- [cytosol] + 3'-S-hydroxy-pravastatin [extracellular] -> HCO3- [extracellular] + 3'-S-hydroxy-pravastatin [cytosol]. uptake of 3-hydroxy pravastatin by hepatocytes, encoded by SLCO1B1 or SLCO2B1. PMID 17177112. Closed in the default model.
- ATP + CoA + 3'-S-hydroxy-pravastatin -> AMP + PPi + 3'-S-hydroxy-pravastatin-CoA in the cytosol. 3HPVSCOAhc, no gene assigned.
- H2O + 3'-hydroxy-simvastatin-lactone form -> H+ + 3'-hydroxy-simvastatin-acid form in the cytosol. conversion of 3-hydroxy simvastatin lactone to acid form (EC 3.1.1.2), encoded by PON3. PMID 1976071, 9321523. Closed in the default model.
- ATP [cytosol] + H2O [cytosol] + 3'-hydroxy-simvastatin-acid form [cytosol] -> ADP [cytosol] + H+ [cytosol] + Pi [cytosol] + 3'-hydroxy-simvastatin-acid form [extracellular]. efflux of 3-hydroxy-simvastatin-acid form into bile, no gene assigned. Closed in the default model.
- 6'-beta-hydroxy simvastatin lactone -> 3'-hydroxy-simvastatin-lactone form in the endoplasmic reticulum. acid catalyzed rearrangement of 6-beta-hydroxy-simvastatin to 3-hydroxy simvastatin (EC 1.14.13.-, 1.14.14.1), encoded by CYP2D6 or CYP3A5 or CYP2C8 or CYP3A4. PMID 9321523, 9804052, 1976071, 1971563, 15998357, 9217719, 16388406. Closed in the default model.
- 3'-hydroxy-simvastatin-lactone form [endoplasmic reticulum] -> 3'-hydroxy-simvastatin-lactone form [cytosol]. 3HSMVitr, no gene assigned. Closed in the default model.
- pravastatin -> 3-alpha-iso-pravastatin in the cytosol. isomerization of pravastatin to 3-alpha-iso-pravastatin in hepatocytes, no gene assigned. PMID 9929499, 1680649, 11192473, 9804052. Closed in the default model.
- H+ + NADPH + O2 + acetaminophen/paracetamol -> H2O + NADP+ + 3-hydroxy-acetaminophen in the endoplasmic reticulum. oxidation of acetaminophen to 3-OH-acetaminophen in hepatocytes (EC 1.14.13.-), encoded by CYP2E1 or CYP2A6. PMID 11095574. Closed in the default model.
- ATP [cytosol] + H2O [cytosol] + 4-beta-OH-gliclazide [cytosol] -> ADP [cytosol] + H+ [cytosol] + Pi [cytosol] + 4-beta-OH-gliclazide [extracellular]. excretion of 4-beta-OH-gliclazide into bile, no gene assigned. PMID 1794262. Closed in the default model.
- H+ + NADPH + O2 + Gliclazide -> H2O + NADP+ + 4-beta-OH-gliclazide in the endoplasmic reticulum. oxidation of gliclazide to 4-beta-OH-gliclazide in hepatocytes, no gene assigned. PMID 18204476, 1794262, 17517049, 8825191, 3984386. Closed in the default model.
- 4-beta-OH-gliclazide [endoplasmic reticulum] -> 4-beta-OH-gliclazide [cytosol]. 4BHGLZitr, no gene assigned. Closed in the default model.
- 4-beta-OH-gliclazide [cytosol] -> 4-beta-OH-gliclazide [extracellular]. excretion of 4-beta-OH-gliclazide into hepatic vein, no gene assigned. PMID 8825191. Closed in the default model.
- H+ + NADPH + O2 + atorvastatin-acid -> H2O + NADP+ + 4-hydroxy-atorvastatin-acid / para-hydroxy-atorvastatin acid in the endoplasmic reticulum. oxidation of atorvastatin acid to 4-hydroxy-atorvastatin-acid in hepatocytes (EC 1.14.13.-, 1.14.14.1), encoded by CYP3A5 or CYP2C8 or CYP3A4. PMID 14531725, 9804052, 12036392, 15998357, 16388406, 18720283.
- H+ + NADPH + O2 + atorvastatin-lactone -> H2O + NADP+ + 4-hydroxy-atorvastatin-lactone / para-hydroxy-atorvastatin lactone in the endoplasmic reticulum. oxidation of atorvastatin lactone to 4-hydroxy-atorvastatin-lactone in hepatocytes (EC 1.14.13.-, 1.14.14.1), encoded by CYP3A5 or CYP3A4. PMID 14531725, 9804052, 12036392, 15998357, 16388406, 18720283.